SRR9220650.asm1 (Gibbons-Lab/2021_microbiome_course_data): Glycolysis / Gluconeogenesis
Organism: an organism or community that the file does not name
32 reactions and 64 genes.
The model file names no subsystems; reactions are grouped by the subsystem or pathway that their identifiers have in BiGG, VMH, KEGG or MetaCyc, so a group may be only a fragment of its pathway.

1. 6-phospho-beta-glucosidase (6PHBG), EC 3.2.1.86
   H2O + Salicin 6-phosphate ⇌ 2-(Hydroxymethyl)phenol + D-Glucose 6-phosphate  (cytosol)
   Genes: k141_113_67

2. Glucose-6-phosphate phosphatase (G6PP), EC 3.1.3.58, 3.1.3.9
   D-Glucose 6-phosphate + H2O → D-Glucose + Phosphate  (cytosol)
   Genes: k141_107_42 or k141_48_284 or k141_79_59

3. GalMr_2
   Alpha D-glucose ⇌ D-Glucose  (cytosol)

4. Hexokinase (D-glucose:ATP) (HEX1), EC 2.7.1.1, 2.7.1.2
   ATP + D-Glucose → ADP + D-Glucose 6-phosphate + H+  (cytosol)
   Genes: k141_28_55 or k141_77_281 or k141_79_147

5. Glucose-6-phosphate isomerase (PGI), EC 5.3.1.9
   D-Glucose 6-phosphate ⇌ D-Fructose 6-phosphate  (cytosol)
   Genes: k141_152_124

6. Fructose 6-phosphate aldolase (F6PA), EC 4.1.2
   D-Fructose 6-phosphate ⇌ Dihydroxyacetone + Glyceraldehyde 3-phosphate  (cytosol)
   Genes: k141_46_23 or k141_48_287

7. Fructose-bisphosphate aldolase (FBA), EC 4.1.2.13
   D-Fructose 1,6-bisphosphate ⇌ Dihydroxyacetone phosphate + Glyceraldehyde 3-phosphate  (cytosol)
   Genes: k141_113_48 or k141_141_136 or k141_141_137 or k141_142_274 or k141_18_117 or k141_28_127 or k141_28_18

8. Triose-phosphate isomerase (TPI), EC 5.3.1.1
   Dihydroxyacetone phosphate ⇌ Glyceraldehyde 3-phosphate  (cytosol)
   Genes: k141_113_47 or k141_46_52

9. Glyceraldehyde-3-phosphate dehydrogenase (GAPD), EC 1.2.1.12, 1.2.1.59
   Glyceraldehyde 3-phosphate + NAD+ + Phosphate ⇌ 3-Phospho-D-glyceroyl phosphate + H+ + NADH  (cytosol)
   Genes: k141_113_46 or k141_142_280 or k141_77_675

10. Glyceraldehyde-3-phosphate dehydrogenase (NAD(P)+) (phosphorylating) (GAPDi_nadp), EC 1.2.1.13, 1.2.1.59
   3-Phospho-D-glyceroyl phosphate + H+ + NADPH → Glyceraldehyde 3-phosphate + NADP+ + Phosphate  (cytosol)
   Genes: k141_113_46 or k141_77_675

11. GD3P2
   Glyceraldehyde 3-phosphate + H2O + NADP+ → 3-Phospho-D-glycerate + 2 H+ + NADPH  (cytosol)
   Genes: k141_79_195

12. Phosphoglycerate kinase (PGK), EC 2.7.2.3
   3-Phospho-D-glycerate + ATP ⇌ 3-Phospho-D-glyceroyl phosphate + ADP  (cytosol)
   Genes: k141_113_47

13. Phosphoglycerate mutase (PGM), EC 5.4.2.1, 5.4.2.11, 5.4.2.12
   D-Glycerate 2-phosphate ⇌ 3-Phospho-D-glycerate  (cytosol)
   Genes: k141_146_75 or k141_18_73 or k141_48_218

14. Glucose 6 phosphate isomerase (G6PI3), EC 5.3.1.9
   Beta D glucose 6 phosphate ⇌ D-Fructose 6-phosphate  (cytosol)
   Genes: k141_152_124

15. Phosphofructokinase (PFK), EC 2.7.1.11
   ATP + D-Fructose 6-phosphate → ADP + D-Fructose 1,6-bisphosphate + H+  (cytosol)
   Genes: k141_142_225 or k141_46_55 or (k141_142_225 and k141_46_55)

16. Fructose-bisphosphatase (FBP), EC 3.1.3.11
   D-Fructose 1,6-bisphosphate + H2O → D-Fructose 6-phosphate + Phosphate  (cytosol)
   Genes: k141_137_20 or k141_137_33 or k141_18_163 or k141_46_46 or k141_79_267

17. Glucose-6-phosphateisomerase,glycosome (PGI1c)
   Alpha-D-glucose 6 phosphate ⇌ D-Fructose 6-phosphate  (cytosol)
   Genes: k141_152_124

18. Alcohol dehydrogenase (ethanol, NADP) (ALCD2y), EC 1.1.1.1, 1.1.1.184, 1.1.1.2, 1.1.1.21, 1.1.1.71
   Ethanol + NADP+ ⇌ Acetaldehyde + H+ + NADPH  (cytosol)
   Genes: k141_105_160 or k141_28_258 or k141_48_149 or k141_77_723 or k141_79_273

19. Enolase (ENO), EC 4.2.1.11
   D-Glycerate 2-phosphate ⇌ H2O + Phosphoenolpyruvate  (cytosol)
   Genes: k141_113_196

20. Pyruvate kinase (PYK), EC 2.7.1.40
   ADP + H+ + Phosphoenolpyruvate → ATP + Pyruvate  (cytosol)
   Genes: k141_142_135 or k141_142_349 or k141_77_257

21. L-lactate dehydrogenase (LDH_L), EC 1.1.1.27
   L-Lactate + NAD+ ⇌ H+ + NADH + Pyruvate  (cytosol)
   Genes: k141_18_66 or k141_28_42

22. Pyruvate dehydrogenase (PDH), EC 1.2.1.51, 1.2.4.1, 1.8.1.4, 2.3.1.12
   CoA + NAD+ + Pyruvate → Acetyl-CoA + CO2 + NADH  (cytosol)
   Genes: k141_146_202 or (k141_105_185 and k141_146_201) or (k141_146_200 and k141_48_195) or (k141_146_201 and k141_146_202) or (k141_146_201 and k141_152_88) or (k141_146_202 and k141_152_89) or (k141_105_185 and k141_146_200 and k141_48_195) or (k141_146_200 and k141_146_201 and k141_146_202) or (k141_146_200 and k141_146_201 and k141_152_88)

23. Pyruvate-ferredoxin oxidoreductase (POR_syn), EC 1.2.7.1, 1.2.7.11
   CoA + 2 Oxidized ferredoxin + Pyruvate → Acetyl-CoA + CO2 + 2 Reduced ferredoxin + H+  (cytosol)
   Genes: k141_77_660

24. Phosphoenolpyruvate synthase (PPS), EC 2.7.9.2
   ATP + H2O + Pyruvate → AMP + 2 H+ + Phosphoenolpyruvate + Phosphate  (cytosol)
   Genes: k141_142_161

25. Glucose-1-phosphatase (G1PP), EC 3.1.3.10
   D-Glucose 1-phosphate + H2O → D-Glucose + Phosphate  (cytosol)
   Genes: k141_18_163 or k141_46_90 or k141_79_59

26. Glucose-1-phosphatase (G1PPpp), EC 3.1.3.10
   D-Glucose 1-phosphate + H2O → D-Glucose + Phosphate  (periplasm)
   Genes: k141_105_119 or k141_77_172

27. Glycine-cleavage complex (GCCc), EC 1.8.1.4
   Dihydrolipolprotein H2S2X + NAD+ → H+ + Lipoylprotein S2X + NADH  (cytosol)
   Genes: k141_105_185 or k141_152_88 or (k141_146_202 and k141_46_8) or (k141_113_65 and k141_113_66 and k141_146_202)

28. Glucose-1-phosphate adenylyltransferase (GLGC), EC 2.7.7.27
   ATP + D-Glucose 1-phosphate + H+ → ADPglucose + Diphosphate  (cytosol)
   Genes: k141_64_96 or k141_77_475

29. Glucokinase/hexokinase (glc-A) (GLUKA_1)
   ATP + Alpha D-glucose → ADP + Alpha-D-glucose 6 phosphate + H+  (cytosol)
   Genes: k141_77_281

30. Phosphoenolpyruvate carboxykinase (GTP) (PEPCK_re), EC 4.1.1.32
   GTP + Oxaloacetate → CO2 + GDP + Phosphoenolpyruvate  (cytosol)
   Genes: k141_64_123

31. 1,4-alpha-glucan branching enzyme (glycogen -> bglycogen) (GLBRAN2), EC 2.4.1.18
   Glycogen C6H10O5 → Branching glycogen  (cytosol)
   Genes: k141_64_94

32. Glycogen debranching enzyme (bglycogen -> glycogen) (GLDBRAN2), EC 2.4.1.18
   Branching glycogen → Glycogen C6H10O5  (cytosol)
   Genes: k141_64_95